One subsystem of AGORA2 Bacillus cereus str Schrouff, a genome-scale metabolic model of Bacillus cereus str Schrouff, version 2.01: 23 reactions and 37 genes.

reaction | equation | compartment | EC | gene rule | PMID
Deoxyribokinase | ATP + 2-deoxy-D-ribose -> 2-deoxy-D-ribose 5-phosphate(2-) + ADP + H+ | cytosol | 2.7.1.15 | WP_001132863.1 or IAW_RS28130 | -
2-Deoxy-D-ribose-5-phosphate acetaldehyde-lyase | 2-deoxy-D-ribose 5-phosphate(2-) <-> Acetaldehyde + Glyceraldehyde 3-phosphate | cytosol | 4.1.2.4 | IAW_RS15310 | -
Transaldolase | Glyceraldehyde 3-phosphate + Sedoheptulose 7-phosphate <-> D-Erythrose 4-phosphate + D-Fructose 6-phosphate | cytosol | 2.2.1.2 | 718221.3.1601_41.peg or 718221.3.5637_41.peg | -
Sedoheptulose 1,7-bisphosphate D-glyceraldehyde-3-phosphate-lyase | Sedoheptulose 1,7-bisphosphate <-> Dihydroxyacetone phosphate + D-Erythrose 4-phosphate | cytosol | 4.1.2.13 | IAW_RS23520 | -
Transketolase | D-Erythrose 4-phosphate + D-xylulose 5-phosphate(2-) <-> D-Fructose 6-phosphate + Glyceraldehyde 3-phosphate | cytosol | 2.2.1.1 | 718221.3.1285_42.peg or 718221.3.1599_42.peg | -
D-xylulose-5-phosphate:thiamin diphosphate glycolaldehydetransferase | H+ + Thiamine diphosphate + D-xylulose 5-phosphate(2-) <-> alpha,beta-Dihydroxyethyl-ThDP + Glyceraldehyde 3-phosphate | cytosol | - | WP_000366457.1 | -
Transketolase | alpha-D-Ribose 5-phosphate + D-xylulose 5-phosphate(2-) <-> Glyceraldehyde 3-phosphate + Sedoheptulose 7-phosphate | cytosol | 2.2.1.1 | 718221.3.1285_42.peg or 718221.3.1599_42.peg | -
ATPSedoheptulose 7-phosphate 1-phosphotransferase | ATP + Sedoheptulose 7-phosphate -> ADP + H+ + Sedoheptulose 1,7-bisphosphate | cytosol | 2.7.1.11 | IAW_RS01540 or (WP_000148217.1 or IAW_RS24370 or IAW_RS24375) | -
2-Deoxy-D-Ribose 1-Phosphate 1, 5-Phosphomutase Ec:5.4.2.7 | 2-Deoxy-D-ribose 1-phosphate <-> 2-deoxy-D-ribose 5-phosphate(2-) | cytosol | 5.4.2.7 | (WP_001046081.1 or IAW_RS03975) or (IAW_RS13510 or WP_000902145.1) | -
beta-D-Glucose-6-phosphateNADP+ 1-oxoreductase | beta-D-glucose 6-phosphate + NADP+ <-> 6-phospho-D-glucono-1,5-lactone + H+ + NADPH | cytosol | 1.1.1.49 | 718221.3.1598_46.peg | -
6-Phosphogluconolactonase | 6-phospho-D-glucono-1,5-lactone + H2O -> 6-Phospho-D-gluconate + H+ | cytosol | 3.1.1.31 | 718221.3.1603_32.peg | -
Phosphogluconate Dehydrogenase | 6-Phospho-D-gluconate + NADP+ -> CO2 + NADPH + D-ribulose 5-phosphate(2-) | cytosol | 1.1.1.351, 1.1.1.44 | 718221.3.1600_18.peg or 718221.3.2779_18.peg | -
Ribulose 5-Phosphate 3-Epimerase | D-ribulose 5-phosphate(2-) <-> D-xylulose 5-phosphate(2-) | cytosol | 5.1.3.1 | (WP_000589970.1 or IAW_RS05145) or (WP_000869412.1 or IAW_RS18255) | -
Ribose-5-Phosphate Isomerase | alpha-D-Ribose 5-phosphate <-> D-ribulose 5-phosphate(2-) | cytosol | 5.3.1.6 | 718221.3.2182_39.peg or 718221.3.4669_40.peg | -
glucose 6-phosphate dehydrogenase | D-Glucose 6-phosphate + NADP+ -> 6-phospho-D-glucono-1,5-lactone + H+ + NADPH | cytosol | - | 718221.3.1598_46.peg | -
beta-D-Glucose:NAD+ 1-oxoreductase | beta D-glucose + NAD+ <-> Gluconolactone + H+ + NADH | cytosol | 1.1.1.47 | 718221.3.168_16.peg or 718221.3.5152_16.peg or 718221.3.891_16.peg | -
D-Glucono-1,5-lactone lactonohydrolase | Gluconolactone + H2O <-> D-gluconate + H+ | cytosol | 3.1.1.17 | IAW_RS11980 | -
gluconokinase | ATP + D-gluconate -> 6-Phospho-D-gluconate + ADP + H+ | cytosol | 2.7.1.12 | (IAW_RS13650 or IAW_RS07970) or (IAW_RS13650 or IAW_RS07970) | -
beta-D-Glucose:NADP+ 1-oxoreductase | beta D-glucose + NADP+ <-> Gluconolactone + H+ + NADPH | cytosol | 1.1.1.47 | 718221.3.168_16.peg or 718221.3.5152_16.peg or 718221.3.891_16.peg | -
Phosphopentomutase | alpha-D-Ribose 1-phosphate <-> alpha-D-Ribose 5-phosphate | cytosol | 5.4.2.-, 5.4.2.2, 5.4.2.7 | (WP_001046081.1 or IAW_RS03975) or (WP_000902145.1 or IAW_RS13510) | -
Phosphoribosylpyrophosphate Synthetase | ATP + alpha-D-Ribose 5-phosphate <-> AMP + H+ + 5-Phospho-alpha-D-ribose 1-diphosphate | cytosol | 2.7.6.1 | IAW_RS24545 or WP_000107420.1 | -
Ribokinase | ATP + D-ribose -> ADP + H+ + alpha-D-Ribose 5-phosphate | cytosol | 2.7.1.15 | IAW_RS28130 or WP_001132863.1 | -
D-Ribulokinase | ATP + D-ribulose -> ADP + H+ + D-ribulose 5-phosphate(2-) | cytosol | 2.7.1.47 | WP_016078586.1 or IAW_RS27330 | -

Genes: WP_001132863.1, IAW_RS28130, IAW_RS15310, IAW_RS23520, IAW_RS11980, 718221.3.1598_46.peg, 718221.3.1600_18.peg, 718221.3.2779_18.peg, IAW_RS13650, IAW_RS07970, 718221.3.168_16.peg, 718221.3.5152_16.peg, 718221.3.891_16.peg, IAW_RS01540, WP_000148217.1, IAW_RS24370, IAW_RS24375, 718221.3.1603_32.peg, WP_001046081.1, IAW_RS03975, WP_000902145.1, IAW_RS13510, IAW_RS24545, WP_000107420.1, WP_016078586.1, IAW_RS27330, WP_000589970.1, IAW_RS05145, WP_000869412.1, IAW_RS18255, 718221.3.2182_39.peg, 718221.3.4669_40.peg, 718221.3.1601_41.peg, 718221.3.5637_41.peg, WP_000366457.1, 718221.3.1285_42.peg, 718221.3.1599_42.peg

Subsystem: Pentose phosphate pathway